# Riboflavin metabolism - Roseateles sp. MS654
KEGG pathway roj00740
Organism: Roseateles sp. MS654 (Prokaryotes > Bacteria > Betaproteobacteria > Roseateles)
Derived from the reference map by orthology, which does not show that the pathway is active here.
Only part of this genome's gene assignments is listed here.
Class: Metabolism > Metabolism of cofactors and vitamins

[Reactions]
  GTP => 2,5-Diamino-6-(5-phospho-D-ribosylamino)pyrimidin-4(3H)-one. GTP + 4 H2O <=> Formate + 2,5-Diamino-6-(5-phospho-D-ribosylamino)pyrimidin-4(3H)-one + 2 Orthophosphate (R00425, EC 3.5.4.25). Catalysed by GTP cyclohydrolase II: ribA (ACO228_16460); 3,4-dihydroxy 2-butanone 4-phosphate synthase / GTP cyclohydrolase II: ribBA (ACO228_08735).
  2,5-Diamino-6-(5-phospho-D-ribosylamino)pyrimidin-4(3H)-one => 5-Amino-6-(5'-phosphoribosylamino)uracil. 2,5-Diamino-6-(5-phospho-D-ribosylamino)pyrimidin-4(3H)-one + H2O <=> 5-Amino-6-(5'-phosphoribosylamino)uracil + Ammonia (R03459, EC 3.5.4.26). Catalysed by diaminohydroxyphosphoribosylaminopyrimidine deaminase / 5-amino-6-(5-phosphoribosylamino)uracil reductase: ribD (ACO228_08730).
  5-Amino-6-(5'-phosphoribosylamino)uracil => 5-Amino-6-(5'-phospho-D-ribitylamino)uracil. 5-Amino-6-(5'-phospho-D-ribitylamino)uracil + NADP+ <=> 5-Amino-6-(5'-phosphoribosylamino)uracil + NADPH + H+ (R03458, EC 1.1.1.193). Catalysed by diaminohydroxyphosphoribosylaminopyrimidine deaminase / 5-amino-6-(5-phosphoribosylamino)uracil reductase: ribD.
  D-Ribulose 5-phosphate => L-3,4-Dihydroxybutan-2-one 4-phosphate. D-Ribulose 5-phosphate <=> L-3,4-Dihydroxybutan-2-one 4-phosphate + Formate (R07281, EC 4.1.99.12). Catalysed by 3,4-dihydroxy 2-butanone 4-phosphate synthase / GTP cyclohydrolase II: ribBA.
  5-Amino-6-(1-D-ribitylamino)uracil + L-3,4-Dihydroxybutan-2-one 4-phosphate => 6,7-Dimethyl-8-(D-ribityl)lumazine. 5-Amino-6-(1-D-ribitylamino)uracil + L-3,4-Dihydroxybutan-2-one 4-phosphate <=> 6,7-Dimethyl-8-(D-ribityl)lumazine + 2 H2O + Orthophosphate (R04457, EC 2.5.1.78). Catalysed by 6,7-dimethyl-8-ribityllumazine synthase: ribH (ACO228_08740).
  Reduced FMN => Dimethylbenzimidazole. Reduced FMN + Oxygen <=> Dimethylbenzimidazole + D-Erythrose 4-phosphate + H2O (R09083, EC 1.13.11.79). Catalysed by 5,6-dimethylbenzimidazole synthase: bluB (ACO228_03600).
